coenzyme B/coenzyme M regeneration I (methanophenazine-dependent) in an organism or community that the file does not name
Subsystem of Prokaryote_Universal (emmamglass/reconstructor), a genome-scale metabolic model of an organism or community that the file does not name. It holds 4 reactions.
The model file names no subsystems; reactions are grouped by the subsystem or pathway that their identifiers have in BiGG, VMH, KEGG or MetaCyc, so a group may be only a fragment of its pathway.

reaction | equation | compartment | EC | gene rule | PMID
Hydrogen:2-(2,3-Dihydropentaprenyloxy)Phenazine Oxidoreductase | Methanophenazine + H2 <=> Dihydromethanophenazine | cytosol | 1.12.2.-, 1.12.98.3 | - | -
RXN-8106 | Methanophenazine + Reduced-Factor-F420 <=> H+ + Dihydromethanophenazine + Oxidized-Factor-F420 | cytosol | 1.5.98.3 | - | -
rxn46893_c | H+ + H2 + Oxidized-Factor-F420 <=> Reduced-Factor-F420 | cytosol | 1.12.98.1 | - | -
F420-Reducing Hydrogenase | H+ + H2 + coenzyme F420-2 <=> Reduced coenzyme F420 | cytosol | 1.12.98.1 | - | -